Athaliana_plastid_Thylakoid_Reconstruction_ComplexFix_070224 (samseaver/RNASeq_Enzyme_Abundance): Citrate cycle (TCA cycle)
Organism: Arabidopsis thaliana
5 reactions and 10 genes.
The model file names no subsystems; reactions are grouped by the subsystem or pathway that their identifiers have in BiGG, VMH, KEGG or MetaCyc, so a group may be only a fragment of its pathway.

1. (S)-malate:NAD+ oxidoreductase, EC 1.1.1.299, 1.1.1.37
   NAD + L-Malate ⇌ Oxaloacetate + NADH + H+  (d0)
   Genes: MDH

2. citrate hydro-lyase, EC 4.2.1.3, 4.2.1.4
   Citrate ⇌ cis-Aconitate + H2O  (d0)
   Genes: ACO3 or ACO2

3. 2-methylaconitate hydratase, EC 4.2.1.3
   D-threo-Isocitric acid ⇌ H2O + cis-Aconitate  (d0)
   Genes: ACO3 or ACO2

4. ATP:citrate oxaloacetate-lyase ((pro-3S)-CH2COO- ->acetyl-CoA), EC 2.3.3.8
   ATP + Citrate + CoA ⇌ ADP + Phosphate + Oxaloacetate + Acetyl-CoA  (cytosol)
   Genes: (ACLA-3 or ACLA-1 or ACLA-2) and (ACLB-1 or ACLB-2)

5. (S)-Malate hydro-lyase, EC 4.2.1.2
   L-Malate ⇌ Fumarate + H2O  (cytosol)
   Genes: FUM1 or FUM2

Genes: MDH, ACO3, ACO2, ACLA-3, ACLA-1, ACLA-2, ACLB-1, ACLB-2, FUM1, FUM2